NM10 (wtscott31/megasphaera-mjr8396c-gem): indole-3-acetate biosynthesis III (bacteria)
Organism: an organism or community that the file does not name
7 reactions and 1 gene.

reaction | equation | compartment | EC | gene rule | PMID
rxn00231_c0: Acetamide amidohydrolase | H2O + Acetamide → NH3 + Acetate | cytosol | 3.5.1.4 | APHY01000007_1_3 | -
rxn01843_c0: 2-phenylacetamide amidohydrolase | H+ + H2O + 2-Phenylacetamide → NH3 + PACT | cytosol | 3.5.1.4 | APHY01000007_1_3 | -
rxn02222_c0: Indole-3-acetamide amidohydrolase | H2O + Indole-3-acetamide → NH3 + Indoleacetate | cytosol | 3.5.1.4 | APHY01000007_1_3 | -
rxn02275_c0: 4-Guanidinobutanamide amidohydrolase | H2O + 4-Guanidinobutanamide → NH3 + 4-Guanidinobutanoate | cytosol | 3.5.1.4 | APHY01000007_1_3 | -
rxn03839_c0: AMID5 | H2O + Acrylamide → NH3 + Acrylate | cytosol | 3.5.1.4 | APHY01000007_1_3 | -
rxn03869_c0: Acylamide aminohydrolase | H2O + Benzamide → NH3 + Benzoate | cytosol | 3.5.1.4 | APHY01000007_1_3 | -
rxn06522_c0: Monocarboxylic acid amide amidohydrolase | H2O + Monocarboxylic acid amide → NH3 + Carboxylic acid | cytosol | 3.5.1.4 | APHY01000007_1_3 | -